A KEGG organism pathway
Organism: Orrella marina (Prokaryotes > Bacteria > Betaproteobacteria > Orrella)
Derived from the reference map by orthology, which does not show that the pathway is active here.

Reaction sequence 1:
(1) Catechol => cis,cis-Muconate. Catechol + Oxygen <=> cis,cis-Muconate (R00817, EC 1.13.11.1). Catalysed by catechol 1,2-dioxygenase: catA (DBV39_01020).
(2) cis,cis-Muconate <=> (S)-5-Oxo-2,5-dihydrofuran-2-acetate (R06989, EC 5.5.1.1). Catalysed by muconate cycloisomerase: DBV39_01015.
(3) (S)-5-Oxo-2,5-dihydrofuran-2-acetate <=> 2-Oxo-2,3-dihydrofuran-5-acetate (R06990, EC 5.3.3.4). Catalysed by muconolactone D-isomerase: catC (DBV39_01040).
(4) 2-Oxo-2,3-dihydrofuran-5-acetate => 3-Oxoadipate. 2-Oxo-2,3-dihydrofuran-5-acetate + H2O <=> 3-Oxoadipate (R02991, EC 3.1.1.24). Catalysed by 3-oxoadipate enol-lactonase: pcaD (DBV39_01035), pcaD (DBV39_12455).

Reaction sequence 2 (genes listed for only part of it):
(1) Toluene => Benzylsuccinate. Reaction R05598. No gene is listed for this step.
(2) Benzylsuccinate => Benzylsuccinyl-CoA. Benzylsuccinate + Succinyl-CoA <=> Benzylsuccinyl-CoA + Succinate (R05588, EC 2.8.3.15). Catalysed by benzylsuccinate CoA-transferase BbsE subunit: DBV39_02105; benzylsuccinate CoA-transferase BbsF subunit: DBV39_02110.
(3) Benzylsuccinyl-CoA => E-Phenylitaconyl-CoA. Benzylsuccinyl-CoA + 2 Electron-transferring flavoprotein <=> E-Phenylitaconyl-CoA + 2 Reduced electron-transferring flavoprotein (R05584, EC 1.3.8.3). Catalysed by (R)-benzylsuccinyl-CoA dehydrogenase: DBV39_02120.
(4) E-Phenylitaconyl-CoA => (2S)-[(R)-Hydroxy(phenyl)methyl]succinyl-CoA. E-Phenylitaconyl-CoA + H2O <=> (2S)-[(R)-Hydroxy(phenyl)methyl]succinyl-CoA (R05599, EC 4.2.1.180). Catalysed by (E)-benzylidenesuccinyl-CoA hydratase: DBV39_02115, DBV39_02665.
(5) (2S)-[(R)-Hydroxy(phenyl)methyl]succinyl-CoA => (S)-2-Benzoylsuccinyl-CoA. Reaction R05575. No gene is listed for this step.
(6) (S)-2-Benzoylsuccinyl-CoA => Benzoyl-CoA. Reaction R05587. No gene is listed for this step.

Further reactions:
  2-Hydroxymuconate <=> gamma-Oxalocrotonate (R03966, EC 5.3.2.6). Catalysed by 4-oxalocrotonate tautomerase: DBV39_12015.
  2-Hydroxy-2,4-pentadienoate => 4-Hydroxy-2-oxopentanoate. 2-Hydroxy-2,4-pentadienoate + H2O <=> 4-Hydroxy-2-oxopentanoate (R02601, EC 4.2.1.80). Catalysed by 2-keto-4-pentenoate hydratase: DBV39_02955, DBV39_06405.
  2-Hydroxy-5-methyl-cis,cis-muconate <=> 2-Oxo-5-methyl-cis-muconate (R05389, EC 5.3.2.6). Catalysed by 4-oxalocrotonate tautomerase: DBV39_12015.
  trans-Cinnamate => cis-3-(3-Carboxyethenyl)-3,5-cyclohexadiene-1,2-diol. trans-Cinnamate + Oxygen + NADH + H+ <=> cis-3-(3-Carboxyethenyl)-3,5-cyclohexadiene-1,2-diol + NAD+ (R06783, EC 1.14.12.19). Catalysed by 3-phenylpropionate/trans-cinnamate dioxygenase ferredoxin reductase component: DBV39_03775.
  4-Methylcatechol => 3-Methyl-cis,cis-hexadienedioate. 4-Methylcatechol + Oxygen <=> 3-Methyl-cis,cis-hexadienedioate (R05299, EC 1.13.11.1). Catalysed by catechol 1,2-dioxygenase: catA.
  3-Methyl-cis,cis-hexadienedioate <=> 3-Methylmuconolactone (R09229, EC 5.5.1.1). Catalysed by muconate cycloisomerase: DBV39_01015.
  3-Carboxy-cis,cis-muconate => 2-Carboxy-2,5-dihydro-5-oxofuran-2-acetate. 2-Carboxy-2,5-dihydro-5-oxofuran-2-acetate <=> 3-Carboxy-cis,cis-muconate (R03307, EC 5.5.1.2). Catalysed by 3-carboxy-cis,cis-muconate cycloisomerase: purB (DBV39_02795), pcaB (DBV39_19020).
  2-Carboxy-2,5-dihydro-5-oxofuran-2-acetate => 2-Oxo-2,3-dihydrofuran-5-acetate. 2-Carboxy-2,5-dihydro-5-oxofuran-2-acetate <=> 2-Oxo-2,3-dihydrofuran-5-acetate + CO2 (R03470, EC 4.1.1.44). Catalysed by 4-carboxymuconolactone decarboxylase: DBV39_12930, DBV39_13520, DBV39_18990.
  Phenol => 4-Hydroxybenzoate. 4-Hydroxybenzoate <=> Phenol + CO2 (R01238, EC 4.1.1.61). Catalysed by flavin prenyltransferase: DBV39_16360.
  epsilon-Caprolactone => 6-Hydroxyhexanoic acid. epsilon-Caprolactone + H2O <=> 6-Hydroxyhexanoic acid (R03751, EC 3.1.1.17). Catalysed by gluconolactonase: DBV39_15910.
  4-Hydroxyphenylacetate => 3,4-Dihydroxyphenylacetate. 4-Hydroxyphenylacetate + Oxygen + NADH + H+ <=> 3,4-Dihydroxyphenylacetate + NAD+ + H2O (R02698, EC 1.14.14.9). Catalysed by flavin reductase (NADH): DBV39_08690.
  2,4-Dichlorophenoxyacetate => 2,4-Dichlorophenol. 2,4-Dichlorophenoxyacetate + 2-Oxoglutarate + Oxygen <=> 2,4-Dichlorophenol + Glyoxylate + Succinate + CO2 (R05419, EC 1.14.11.-). Catalysed by 2,4-dichlorophenoxyacetate dioxygenase: DBV39_00835.
  4-Chlorophenoxyacetate => 4-Chlorophenol. 4-Chlorophenoxyacetate + 2-Oxoglutarate + Oxygen <=> 4-Chlorophenol + Glyoxylate + Succinate + CO2 (R05493, EC 1.14.11.-). Catalysed by 2,4-dichlorophenoxyacetate dioxygenase: DBV39_00835.
  Phenylpropanoate => cis-3-(Carboxy-ethyl)-3,5-cyclo-hexadiene-1,2-diol. Phenylpropanoate + Oxygen + NADH + H+ <=> cis-3-(Carboxy-ethyl)-3,5-cyclo-hexadiene-1,2-diol + NAD+ (R06782, EC 1.14.12.19). Catalysed by 3-phenylpropionate/trans-cinnamate dioxygenase ferredoxin reductase component: DBV39_03775.
  1-Hydroxymethylnaphthalene => 1-Naphthaldehyde. 1-Hydroxymethylnaphthalene + NAD+ <=> 1-Naphthaldehyde + NADH + H+ (R06917, EC 1.1.1.1). Catalysed by S-(hydroxymethyl)glutathione dehydrogenase / alcohol dehydrogenase: DBV39_06760; alcohol dehydrogenase, propanol-preferring: DBV39_07575.
  (2-Naphthyl)methanol => 2-Naphthaldehyde. (2-Naphthyl)methanol + NAD+ <=> 2-Naphthaldehyde + NADH + H+ (R06927, EC 1.1.1.1). Catalysed by S-(hydroxymethyl)glutathione dehydrogenase / alcohol dehydrogenase: DBV39_06760; alcohol dehydrogenase, propanol-preferring: DBV39_07575.

Name of this pathway: Degradation of aromatic compounds - Orrella marina
KEGG pathway boz01220
Class: Pathway map

Microorganisms are known to be capable of degrading diverse chemical substances including man-made chemicals in the environment that are mostly aromatic compounds. This diagram illustrates combination patterns of reaction modules for biodegradation of aromatic compounds, consisting of three main types of ring dihydroxylation modules, followed by meta- or ortho-cleavage modules, together with an optional preprocessing module for converting methyl group to carboxyl group on the aromatic ring.

Modules complete in this genome:
  Catechol ortho-cleavage, catechol => 3-oxoadipate (M00568)
